Nitrogen metabolism in an organism or community that the file does not name
Subsystem of CP045359 (sDiegoMart/coralme), a genome-scale metabolic model of an organism or community that the file does not name. It holds 10 reactions and 8 genes.
The model file names no subsystems; reactions are grouped by the subsystem or pathway that their identifiers have in BiGG, VMH, KEGG or MetaCyc, so a group may be only a fragment of its pathway.

reaction | equation | compartment | EC | gene rule | PMID
Agmatine deaminase | H2O + Agmatine => Ammonium + H+ + N-Carbamoylputrescine | cytosol | 3.5.3.12 | G_PA14_03810 | -
N-carbamoylputrescine amidohydrolase | 2 H2O + 2 H+ + N-Carbamoylputrescine => Ammonium + Bicarbonate + Putrescine | cytosol | 3.5.1.53 | G_PA14_03830 | -
Allantoinase | H2O + Allantoin => H+ + Allantoate | cytosol | 3.5.2.5 | G_PA14_44830 | -
Carbamate kinase | ATP + Ammonium + CO2 <=> ADP + 2 H+ + Carbamoyl phosphate | cytosol | 2.7.2.2 | G_PA14_68350 | -
Carboxylic acid dissociation | H2O + CO2 <=> Carbonic acid | cytosol | 4.2.1.1 | G_PA14_01240 | -
Ureidoglycolate hydrolase | H2O + 2 H+ + (-)-Ureidoglycolate => 2 Ammonium + CO2 + Glyoxylate | cytosol | 3.5.1.116, 3.5.3.19, 4.3.2.3 | G_PA14_44860 | -
Ferredoxin-nitrate reductase | 2 H+ + Nitrate + 2 Ferredoxin oxided form 2Fe 2S => H2O + Nitrite + 2 Ferredoxin oxided form 2Fe 2S | cytosol | 1.7.7.2, 1.7.99.4 | G_PA14_41560 | -
Nitrite reductase (NO forming) | 2 H+ + Ferrocytochrome c + Nitrite => H2O + Ferricytochrome c + Nitric oxide | cytosol | - | - | -
Nitric oxide dioxygenase | 2 O2 + NADH + 2 Nitric oxide => H+ + NAD+ + 2 Nitrate | cytosol | 1.14.12.17 | G_PA14_29640 | -
Nitric oxide dioxygenase | 2 O2 + NADPH + 2 Nitric oxide => H+ + NADP+ + 2 Nitrate | cytosol | 1.14.12.17 | G_PA14_29640 | -